AGORA2 Escherichia coli KTE68: Purine synthesis
Organism: Escherichia coli KTE68
13 reactions and 14 genes.

1. adenylsuccinate lyase (ADSL1r), EC 4.3.2.2
   N6-(1,2-Dicarboxyethyl)-AMP <-> AMP + Fumarate  (cytosol)
   Genes: (WP_000423742.1 or A1U9_RS16590) or (A1U9_RS16590 or WP_000423742.1)
   Rhea 16856; KEGG R01083; MetaNetX MNXR95493

2. adenylosuccinate lyase (ADSL2r), EC 4.3.2.2
   (S)-2-[5-Amino-1-(5-phospho-D-ribosyl)imidazole-4-carboxamido]succinate <-> 5-Amino-1-(5-Phospho-D-ribosyl)imidazole-4-carboxamide + Fumarate  (cytosol)
   Genes: (WP_000423742.1 or A1U9_RS16590) or (A1U9_RS16590 or WP_000423742.1)
   MetaNetX MNXR95494

3. Phosphoribosylaminoimidazolecarboxamide Formyltransferase (AICART), EC 2.1.2.3
   10-Formyltetrahydrofolate + 5-Amino-1-(5-Phospho-D-ribosyl)imidazole-4-carboxamide <-> 5-Formamido-1-(5-phospho-D-ribosyl)imidazole-4-carboxamide + 5,6,7,8-Tetrahydrofolate  (cytosol)
   Genes: 1182675.3.4671_12.peg
   Rhea 22195; KEGG R04560; MetaNetX MNXR95639

4. IMP Cyclohydrolase (IMPC), EC 2.1.2.3, 3.5.4.10
   H2O + IMP <-> 5-Formamido-1-(5-phospho-D-ribosyl)imidazole-4-carboxamide  (cytosol)
   Genes: 1182675.3.4671_12.peg
   Rhea 18448; KEGG R01127; MetaNetX MNXR100783

5. Glutamine Phosphoribosyldiphosphate Amidotransferase (GLUPRT), EC 2.4.2.14
   L-glutamine + H2O + 5-Phospho-alpha-D-ribose 1-diphosphate -> L-glutamate + Diphosphate + 5-Phospho-beta-D-ribosylamine  (cytosol)
   Genes: 1182675.3.2745.peg
   Rhea 14908; KEGG R01072; MetaNetX MNXR100287

6. phosphoribosylglycinamide synthetase (PRAGS), EC 6.3.4.13
   ATP + Glycine + 5-Phospho-beta-D-ribosylamine -> ADP + N1-(5-Phospho-D-ribosyl)glycinamide + H+ + phosphate  (cytosol)
   Genes: 1182675.3.4670.peg
   MetaNetX MNXR69784

7. phosphoribosylglycinamide formyltransferase, irreversible (GARFTi), EC 2.1.2.2
   10-Formyltetrahydrofolate + N1-(5-Phospho-D-ribosyl)glycinamide -> N2-Formyl-N1-(5-phospho-D-ribosyl)glycinamide + H+ + 5,6,7,8-Tetrahydrofolate  (cytosol)
   Genes: 1182675.3.2121_4.peg or 1182675.3.2913_3.peg
   MetaNetX MNXR2551

8. Phosphoribosylformylglycinamidine Synthase (PRFGS), EC 6.3.5.3
   ATP + N2-Formyl-N1-(5-phospho-D-ribosyl)glycinamide + L-glutamine + H2O -> ADP + 2-(Formamido)-N1-(5-phospho-D-ribosyl)acetamidine + L-glutamate + H+ + phosphate  (cytosol)
   Genes: 1182675.3.2980_5_6.peg or 1182675.3.2980_5_6.peg
   MetaNetX MNXR103165

9. phosphoribosylaminoimidazole synthase (PRAIS), EC 6.3.3.1
   ATP + 2-(Formamido)-N1-(5-phospho-D-ribosyl)acetamidine -> ADP + 5-amino-1-(5-phospho-D-ribosyl)imidazole + 2 H+ + phosphate  (cytosol)
   Genes: 1182675.3.2912_8.peg
   MetaNetX MNXR103157

10. Phosphoribosylaminoimidazole carboxylase (AIRC4), EC 4.1.1.21
   5-amino-1-(5-phospho-D-ribosyl)imidazole + ATP + Bicarbonate -> 5-amino-1-(5-phospho-D-ribosyl)imidazole-4-carboxylate + ADP + H+ + phosphate  (cytosol)
   Genes: 1182675.3.340_9.peg
   MetaNetX MNXR79878

11. phosphoribosylaminoimidazolesuccinocarboxamide synthase (PRASCSi), EC 6.3.2.6
   5-amino-1-(5-phospho-D-ribosyl)imidazole-4-carboxylate + L-aspartate + ATP -> (S)-2-[5-Amino-1-(5-phospho-D-ribosyl)imidazole-4-carboxamido]succinate + ADP + H+ + phosphate  (cytosol)
   Genes: 1182675.3.2889_10.peg
   MetaNetX MNXR103158

12. GAR transformylase-T (GART), EC 2.1.2.-
   ATP + Formate + N1-(5-Phospho-D-ribosyl)glycinamide -> ADP + N2-Formyl-N1-(5-phospho-D-ribosyl)glycinamide + H+ + phosphate  (cytosol)
   Genes: A1U9_RS11995 or WP_000173461.1
   MetaNetX MNXR2552

13. Insosine Kinase (INSK), EC 2.7.1.73
   ATP + Inosine -> ADP + H+ + IMP  (cytosol)
   Genes: A1U9_RS24445
   Rhea 21143; KEGG R01131; MetaNetX MNXR100845

Genes: WP_000423742.1, A1U9_RS16590, 1182675.3.4671_12.peg, 1182675.3.340_9.peg, 1182675.3.2121_4.peg, 1182675.3.2913_3.peg, A1U9_RS11995, WP_000173461.1, 1182675.3.2745.peg, A1U9_RS24445, 1182675.3.4670.peg, 1182675.3.2912_8.peg, 1182675.3.2889_10.peg, 1182675.3.2980_5_6.peg